Iron uptake and metabolism in an organism or community that the file does not name
Subsystem of SRR9205996.asm1 (Gibbons-Lab/2021_microbiome_course_data), a genome-scale metabolic model of an organism or community that the file does not name. It holds 6 reactions and 4 genes.
The model file names no subsystems; reactions are grouped by the subsystem or pathway that their identifiers have in BiGG, VMH, KEGG or MetaCyc, so a group may be only a fragment of its pathway.

1. Iron transport from ferric dicitrate via ABC system  periplasm
   ATP [cytosol] + Fe(III)dicitrate [periplasm] + H2O [cytosol] => ADP [cytosol] + Fe(III)dicitrate [cytosol] + H+ [cytosol] + Phosphate [cytosol]
   Genes: k141_21_132 or k141_6_37 or (k141_21_130 and k141_21_132)

2. Ferric dicitrate chelation
   2 Citrate + Iron (Fe3+) <=> Fe(III)dicitrate  (cytosol)
   Genes: none (spontaneous)

3. Ferrypioverdine  Pputida specific  Ton dependent transport
   Ferrypyoverdine P putida KT2440 specific [extracellular space] + H+ [periplasm] => Ferrypyoverdine P putida KT2440 specific [periplasm] + H+ [cytosol]

4. Ferrypyoverdine  dissociation reduction  Pputida specific
   2 Ferrypyoverdine P putida KT2440 specific + Reduced pyrroloquinoline-quinone <=> 2 Fe2+ + 2 H+ + Pyrroloquinoline-quinone + 2 Pyoverdine P putida specific  (periplasm)

5. Pyoverdine export system
   ATP [cytosol] + H2O [cytosol] + Pyoverdine P putida specific [periplasm] => ADP [cytosol] + H+ [cytosol] + Phosphate [cytosol] + Pyoverdine P putida specific [extracellular space]
   Genes: k141_38_115

6. Ferripyoverdine complex formation  P putida KT2440 specific
   Iron (Fe3+) + Pyoverdine P putida specific <=> Ferrypyoverdine P putida KT2440 specific  (extracellular space)
   Genes: none (spontaneous)

Genes: k141_21_132, k141_6_37, k141_21_130, k141_38_115